59310.49 (emmamglass/ProbioticsAndWomensHealth): Folate biosynthesis
Organism: Streptococcus macedonicus
14 reactions and 11 genes.
The model file names no subsystems; reactions are grouped by the subsystem or pathway that their identifiers have in BiGG, VMH, KEGG or MetaCyc, so a group may be only a fragment of its pathway.
The model names genes by KEGG entries, such as fva:FV113G1_34140. These are probably homologs, not this organism's own genes.

reaction | equation | compartment | EC | gene rule | PMID
rxn00302_c: Gtp 8,9-Hydrolase | H2O + GTP → Formamidopyrimidine nucleoside triphosphate + H+ | cytosol | 3.5.4.16 | fva:FV113G1_34140 or sga:GALLO_1232 | -
rxn03419_c: Formamidopyrimidine Nucleoside Triphosphate Amidohydrolase | H2O + Formamidopyrimidine nucleoside triphosphate ⇌ Formate + 2,5-Diaminopyrimidine nucleoside triphosphate + H+ | cytosol | 3.5.4.16 | fva:FV113G1_34140 or sga:GALLO_1232 | -
rxn03421_c: 2,5-Diaminopyrimidine Nucleoside Triphosphate Mutase | 2,5-Diaminopyrimidine nucleoside triphosphate ⇌ 2,5-Diamino-6-(5'-triphosphoryl-3',4'-trihydroxy-2'-oxopentyl)- amino-4-oxopyrimidine | cytosol | 3.5.4.16 | fva:FV113G1_34140 or sga:GALLO_1232 | -
rxn03174_c: 2-Amino-4-Hydroxy-6-(Erythro-1,2,3-Trihydroxypropyl) Dihydropteridine Triphosphate Hydrolase | 2,5-Diamino-6-(5'-triphosphoryl-3',4'-trihydroxy-2'-oxopentyl)- amino-4-oxopyrimidine → 7,8-Dihydroneopterin 3'-triphosphate + H2O | cytosol | 3.5.4.16 | fva:FV113G1_34140 or sga:GALLO_1232 | -
rxn02986_c: 2-Amino-4-Hydroxy-6-(Erythro-1,2,3-Trihydroxypropyl) Dihydropteridine Triphosphate Lyase | 7,8-Dihydroneopterin 3'-triphosphate ⇌ Triphosphate + 6-Pyruvoyltetrahydropterin | cytosol | 4.2.3.12 | stb:SGPB_1202 | -
rxn16806_c: 7,8-Dihydroneopterin 3'-Triphosphate Acetaldehyde-Lyase (6-Carboxy-5,6,7,8-Tetrahydropterin And Triphosphate-Forming) | H2O + 7,8-Dihydroneopterin 3'-triphosphate ⇌ 2-amino-4-oxo-3,4,5,6,7,8-hexahydropteridine-6-carboxylate + H+ + Acetaldehyde + Triphosphate | cytosol | 4.1.2.50 | stb:SGPB_1202 | -
rxn20499_c: Aminodeoxychorismate Synthase | L-Glutamine + Chorismate ⇌ ADC + L-Glutamate | cytosol | 2.6.1.85 | sgg:SGGBAA2069_c12290 or smn:SMA_1143 | -
rxn19488_c: 7,8-dihydrofolate synthetase | Dihydropteroate + ATP + L-Glutamate → ADP + Phosphate + H+ + Dihydrofolate | cytosol | 6.3.2.12, 6.3.2.17 | stb:SGPB_1087 or stb:SGPB_1271 | -
rxn19071_c: Aminodeoxychorismate Lyase | ADC → ABEE + Pyruvate + H+ | cytosol | 4.1.3.38 | sgg:SGGBAA2069_c12290 or smn:SMA_1143 | -
rxn30380_c: (2-amino-4-hydroxy-7,8-dihydropteridin-6-yl)methyl-diphosphate:4-aminobenzoate 2-amino-4-hydroxydihydropteridine-6-methenyltransferase | ABEE + 2-Amino-4-hydroxy-6-hydroxymethyl-7-8-dihydropteridinediphosphate → PPi + Dihydropteroate | cytosol | 2.5.1.15 | stb:SGPB_1085 | -
rxn30369_c: 2-Amino-4-hydroxy-6-hydroxymethyl-7,8-dihydropteridine:4- | ABEE + 6-hydroxymethyl dihydropterin ⇌ H2O + Dihydropteroate | cytosol | 2.5.1.15 | stb:SGPB_1085 | -
rxn16824_c: 7-carboxy-7-carbaguanine:ammonia ligase (ADP-forming) | 2-amino-4-oxo-4,7-dihydro-3H-pyrrolo[2,3-d]pyrimidine-5-carboxylate + ATP + NH3 → 7-Cyano-7-deazaguanine + H2O + ADP + Phosphate + H+ | cytosol | 6.3.4.20 | stb:SGPB_1203 | -
rxn30368_c: Dihydroneopterin Aldolase | Dihydroneopterin ⇌ Glycolaldehyde + 6-hydroxymethyl dihydropterin | cytosol | 4.1.2.25 | smn:SMA_1134 | -
rxn30396_c: 2-amino-4-hydroxy-6-hydroxymethyldihydropteridine diphosphokinase | 6-hydroxymethyl dihydropterin + ATP ⇌ 2-Amino-4-hydroxy-6-hydroxymethyl-7-8-dihydropteridinediphosphate + AMP + 2 H+ | cytosol | 2.7.6.3 | stb:SGPB_1083 | -

Genes: fva:FV113G1_34140, sga:GALLO_1232, sgg:SGGBAA2069_c12290, smn:SMA_1143, stb:SGPB_1083, stb:SGPB_1203, stb:SGPB_1087, stb:SGPB_1271, smn:SMA_1134, stb:SGPB_1085, stb:SGPB_1202